Glycine, serine and threonine metabolism in Clostridioides difficile R20291
Subsystem of Clostridium difficile R20291 (csbl/Jenior_CdifficileGENRE_2021), a genome-scale metabolic model of Clostridioides difficile R20291. It holds 3 reactions and 5 genes.
The model file names no subsystems; reactions are grouped by the subsystem or pathway that their identifiers have in BiGG, VMH, KEGG or MetaCyc, so a group may be only a fragment of its pathway.

- ATP + L-Aspartate -> ADP + 4-Phospho-L-aspartate in the cytosol. ATP:L-aspartate 4-phosphotransferase (EC 2.7.2.4), encoded by 645463.3.peg.1240 or 645463.3.peg.2101.
- NADPH + H+ + 4-Phospho-L-aspartate -> NADP + Phosphate + L-Aspartate4-semialdehyde in the cytosol. L-Aspartate-4-semialdehyde:NADP+ oxidoreductase (phosphorylating) (EC 1.2.1.11), encoded by 645463.3.peg.3276 or 645463.3.peg.3276.
- H2O + Glycine + 5-10-Methylenetetrahydrofolate <-> L-Serine + Tetrahydrofolate in the cytosol. 5,10-Methylenetetrahydrofolate:glycine hydroxymethyltransferase (EC 2.1.2.1), encoded by 645463.3.peg.2775 or 645463.3.peg.2887.

Genes: 645463.3.peg.1240, 645463.3.peg.2101, 645463.3.peg.2775, 645463.3.peg.2887, 645463.3.peg.3276